Phenylalanine, tyrosine and tryptophan biosynthesis in Lacticaseibacillus rhamnosus GG
Subsystem of KBase model GCF_000026505.1, a genome-scale metabolic model of Lacticaseibacillus rhamnosus GG. It holds 16 reactions and 9 genes.
The model file names no subsystems; reactions are grouped by the subsystem or pathway that their identifiers have in BiGG, VMH, KEGG or MetaCyc, so a group may be only a fragment of its pathway.

1. Shikimate:NADP+ 3-oxidoreductase (rxn01740_c0), EC 1.1.1.25, 1.1.1.282
   NADP + Shikimate ⇌ NADPH + H+ + 3-Dehydroshikimate  (cytosol)
   Genes: LGG_RS02670 and LGG_RS02680

2. 3-Dehydroshikimate hydro-lyase (rxn01188_c0), EC 4.2.1.118
   3-Dehydroshikimate → H2O + Protocatechuate  (cytosol)

3. L-arogenate:2-oxoglutarate aminotransferase (rxn01270_c0), EC 2.6.1.57, 2.6.1.78
   Oxaloacetate + Pretyrosine ⇌ L-Aspartate + Prephenate  (cytosol)
   Genes: LGG_RS04000 and LGG_RS10405

4. prephenate hydro-lyase (decarboxylating; phenylpyruvate-forming) (rxn01000_c0), EC 4.2.1.51, 4.2.1.91
   H+ + Prephenate → H2O + CO2 + Phenylpyruvate  (cytosol)

5. N-(5-Phospho-D-ribosyl)anthranilate:pyrophosphate phosphoribosyl-transferase (rxn00791_c0), EC 2.4.2.18
   Anthranilate + PRPP → PPi + H+ + N-5-phosphoribosyl-anthranilate  (cytosol)
   Genes: LGG_RS00500

6. N-(5-Phospho-beta-D-ribosyl)anthranilate ketol-isomerase (rxn02508_c0), EC 5.3.1.24
   N-5-phosphoribosyl-anthranilate ⇌ 1-(2-carboxyphenylamino)-1-deoxyribulose 5-phosphate  (cytosol)
   Genes: LGG_RS00490

7. 1-(2-Carboxyphenylamino)-1-deoxy-D-ribulose-5-phosphate carboxy-lyase(cyclizing) (rxn02507_c0), EC 4.1.1.48
   H+ + 1-(2-carboxyphenylamino)-1-deoxyribulose 5-phosphate → H2O + CO2 + Indoleglycerol phosphate  (cytosol)
   Genes: LGG_RS00495

8. (1S,2R)-1-C-(indol-3-yl)glycerol 3-phosphate D-glyceraldehyde-3-phosphate-lyase (rxn01682_c0), EC 4.1.2.8, 4.2.1.20
   Indoleglycerol phosphate ⇌ Glyceraldehyde3-phosphate + indol  (cytosol)
   Genes: LGG_RS00480 and LGG_RS00485

9. L-serine hydro-lyase (adding indole; L-tryptophan-forming) (rxn00474_c0), EC 4.2.1.122, 4.2.1.20
   L-Serine + indol → H2O + L-Tryptophan  (cytosol)
   Genes: LGG_RS00480 and LGG_RS00485

10. ATP:shikimate 3-phosphotransferase (rxn01739_c0), EC 2.7.1.71
   ATP + Shikimate → ADP + H+ + 3-phosphoshikimate  (cytosol)

11. Phosphoenolpyruvate:3-phosphoshikimate 5-O-(1-carboxyvinyl)-transferase (rxn02476_c0), EC 2.5.1.19
   Phosphoenolpyruvate + 3-phosphoshikimate → Phosphate + 5-O--1-Carboxyvinyl-3-phosphoshikimate  (cytosol)

12. 5-O-(1-Carboxyvinyl)-3-phosphoshikimate phosphate-lyase (chorismate-forming) (rxn01255_c0), EC 4.2.3.5
   5-O--1-Carboxyvinyl-3-phosphoshikimate → Phosphate + Chorismate  (cytosol)

13. Chorismate pyruvatemutase (rxn01256_c0), EC 5.4.99.5
   Chorismate → Prephenate  (cytosol)

14. Phosphoenolpyruvate:D-erythrose-4-phosphate C-(1-carboxyvinyl)transferase (phosphate hydrolysing, 2-carboxy-2-oxoethyl-forming) (rxn01332_c0), EC 2.5.1.54, 4.1.2.15
   H2O + Phosphoenolpyruvate + D-Erythrose4-phosphate → Phosphate + DAHP  (cytosol)

15. 2-Dehydro-3-deoxy-D-arabino-heptonate 7-phosphate phosphate-lyase (cyclyzing) (rxn02212_c0), EC 4.2.3.4
   DAHP → Phosphate + 5-Dehydroquinate  (cytosol)

16. 3-Dehydroquinate hydro-lyase (rxn02213_c0), EC 4.2.1.10
   5-Dehydroquinate → H2O + 3-Dehydroshikimate  (cytosol)